AGORA2 Vibrio parahaemolyticus AQ3810: Propanoate metabolism
Organism: Vibrio parahaemolyticus AQ3810
15 reactions and 40 genes.

1. 2-Hydroxybutyrate:NAD+ Oxidoreductase (2HBO), EC 1.1.1.27
   2-Hydroxybutyrate + Nicotinamide adenine dinucleotide <=> 2-Oxobutanoate + proton + Nicotinamide adenine dinucleotide - reduced  (cytosol)
   Genes: D030_RS00035

2. 2-Oxobutanoate formate lyase (OBTFL), EC 2.3.1.54
   2-Oxobutanoate + Coenzyme A => Formate + Propanoyl-CoA  (cytosol)
   Genes: D030_RS12955 or D030_RS04825 or D030_RS15790

3. 2-Methylcitrate Synthase (MCITS), EC 2.3.3.5
   Water + Oxaloacetate + Propanoyl-CoA => 2-methylcitrate(3-) + Coenzyme A + proton  (cytosol)
   Genes: D030_RS25275 or (WP_021452365.1 or D030_RS24320)

4. 2-methylcitrate dehydratase (MCITD), EC 4.2.1.79
   2-methylcitrate(3-) => (Z)-but-2-ene-1,2,3-tricarboxylate + Water  (cytosol)

5. 2-methylisocitrate dehydratase (MICITD), EC 4.2.1.99
   (Z)-but-2-ene-1,2,3-tricarboxylate + Water => (2S,3R)-3-hydroxybutane-1,2,3-tricarboxylate  (cytosol)

6. methylisocitrate lyase (MCITL2), EC 4.1.3.30
   (2S,3R)-3-hydroxybutane-1,2,3-tricarboxylate <=> Pyruvate + Succinate  (cytosol)

7. Malonyl CoA pyruvate carboxytransferase (MALCOAPYRCT)
   Malonyl-CoA + Pyruvate <=> Acetyl-CoA + Oxaloacetate  (cytosol)
   Genes: WP_005497312.1 or WP_005478824.1 or D030_RS09425

8. S 2 Methyl 3 oxopropanoyl CoA pyruvate carboxyltransferase (PYRCT)
   (S)-methylmalonyl-CoA(5-) + Pyruvate <=> Oxaloacetate + Propanoyl-CoA  (cytosol)
   Genes: D030_RS09425 or WP_005478824.1 or WP_005497312.1

9. Propanoyl-CoA:acetyl-CoA C-acyltransferase (PPCOACAT)
   choloyl-CoA(4-) + Propanoyl-CoA <=> 3alpha,7alpha,12alpha-trihydroxy-24-oxo-5beta-cholestan-26-oyl-CoA(4-) + Coenzyme A  (cytosol)
   Genes: D030_RS24675 or WP_005464401.1

10. Phosphate acetyltransferase (PTA2), EC 2.3.1.8
   hydrogenphosphate + Propanoyl-CoA => Coenzyme A + Propanoyl phosphate  (cytosol)
   Genes: D030_RS21055 or WP_031843407.1

11. Propionate kinase (PPAKr), EC 2.7.2.1
   ADP + Propanoyl phosphate <=> ATP + Propionate  (cytosol)
   Genes: D030_RS02290 or WP_005483382.1 or WP_005461478.1 or D030_RS21050

12. Acetate Coenzyme A Ligase (ADP-Forming) (ACCOAL), EC 6.2.1.13
   ATP + Coenzyme A + Propionate => ADP + hydrogenphosphate + Propanoyl-CoA  (cytosol)
   Genes: unknown gene and (D030_RS08480 or WP_005458005.1)

13. Acetoacetyl Coenzyme A:Acetate Coa-Transferase (AACOAT), EC 6.2.1.16
   Acetoacetate + ATP + Coenzyme A => Acetoacetyl-CoA + AMP + Diphosphate  (cytosol)
   Genes: (D030_RS22060 or WP_005463579.1 or WP_005462006.1 or D030_RS02125) or ((D030_RS18915 or WP_005455511.1 or WP_005464637.1 or D030_RS20430 or D030_RS22090 or WP_005465102.1 or WP_005459523.1 or D030_RS04160 or D030_RS16425) and unknown gene)

14. ATP:branched-chain-fatty-acid 1-phosphotransferase (BFAPT)
   ATP + proton + Isobutyrate, 2-Methylpropanoate <=> 2-Methylpropanoyl phosphate + ADP  (cytosol)
   Genes: WP_005453826.1 or WP_005478552.1 or WP_031843680.1

15. 3-Oxopropanoate:NADP+ oxidoreductase (decarboxylating, CoA-acetylating) (MMSAD5)
   Coenzyme A + 3-oxopropanoate + Nicotinamide adenine dinucleotide phosphate <=> proton + Malonyl-CoA + Nicotinamide adenine dinucleotide phosphate - reduced  (cytosol)
   Genes: D030_RS08040 or D030_RS08325 or WP_005460137.1 or WP_005479551.1